One subsystem of 1224745.3 (emmamglass/PATHGENN), a genome-scale metabolic model of Clostridioides difficile BJ08: 17 reactions and 26 genes.
The model file names no subsystems; reactions are grouped by the subsystem or pathway that their identifiers have in BiGG, VMH, KEGG or MetaCyc, so a group may be only a fragment of its pathway.
The model names genes by KEGG entries, such as soh:D1869_12900. These are probably homologs, not this organism's own genes.

1. Atp:D-Glucosamine 6-Phosphotransferase, EC 2.7.1.1, 2.7.1.8
   GLUM + ATP <-> ADP + H+ + D-Glucosamine phosphate  (cytosol)
   Genes: soh:D1869_12900 or palb:EJC50_28960

2. N-Acetyl-D-glucosamine-6-phosphate amidohydrolase, EC 3.5.1.25
   H2O + N-Acetyl-D-glucosamine 6-phosphate <-> Acetate + D-Glucosamine phosphate  (cytosol)
   Genes: mrub:DEO27_009135 or tto:Thethe_02000 or cdf:CD630_10100 or cdf:CD630_34530

3. Phosphoglucosamine Mutase, EC 5.4.2.10
   D-Glucosamine phosphate <-> D-Glucosamine1-phosphate  (cytosol)
   Genes: cdf:CD630_01190

4. Glucosamine-1-Phosphate N-Acetyltransferase, EC 2.3.1.157
   D-Glucosamine1-phosphate + Acetyl-CoA -> CoA + H+ + N-Acetyl-D-glucosamine1-phosphate  (cytosol)
   Genes: cdf:CD630_35150 or frc:KX01_815

5. Udp-N-Acetylglucosamine Diphosphorylase, EC 2.7.7.23
   N-Acetyl-D-glucosamine1-phosphate + UTP <-> PPi + UDP-N-acetylglucosamine  (cytosol)
   Genes: cdf:CD630_35150 or frc:KX01_815

6. Phosphoenolpyruvate:Udp-N-Acetyl-D-Glucosamine 1-Carboxyvinyl-Transferase, EC 2.5.1.7
   UDP-N-acetylglucosamine + Phosphoenolpyruvate -> UDP-N-acetylglucosamine enolpyruvate + Phosphate  (cytosol)
   Genes: pdc:CDIF630_00239 or sox:TM7x_02965

7. UDP-N-acetylmuramate:NADP+ oxidoreductase, EC 1.1.1.158, 1.3.1.98
   NADP + UDP-MurNAc <-> NADPH + H+ + UDP-N-acetylglucosamine enolpyruvate  (cytosol)
   Genes: cdf:CD630_34020

8. UDP-N-acetylmuramate:NADP+ oxidoreductase, EC 1.1.1.158, 1.3.1.98
   UDP-MurNAc + NAD <-> NADH + H+ + UDP-N-acetylglucosamine enolpyruvate  (cytosol)
   Genes: cdf:CD630_34020

9. UDP-N-acetyl-D-glucosamine 2-epimerase, EC 5.1.3.14
   UDP-N-acetylglucosamine <-> UDP-N-acetyl-D-mannosamine  (cytosol)
   Genes: cdf:CD630_10330

10. Udp-N-Acetylglucosamine Hydro-Lyase (Inverting; Udp-2-Acetamido-2,6-Dideoxy-Beta-L-Arabino-Hexos-4-Ulose-Forming), EC 4.2.1.115
   UDP-N-acetylglucosamine -> UDP-2-acetamido-2,6-dideoxy-beta-L-arabino-4-hexulose + H2O  (cytosol)
   Genes: gah:GAH_01467

11. D-Glucosamine-6-Phosphate Aminohydrolase (Ketol Isomerizing), EC 3.5.99.6
   H2O + D-Glucosamine phosphate <-> NH3 + 6-O-phosphonato-beta-D-fructofuranose  (cytosol)
   Genes: cdf:CD630_10110

12. Protein-N(pai)-phosphohistidine:sugar N(pai)-phosphotransferase, EC 2.7.1.69
   N-Acetylmuramate + Protein N-pros-phosphohistidine <-> Protein histidine + 2-acetamido-3-O-[(1R)-1-carboxylatoethyl]-2-deoxy-6-O-phosphonato-beta-D-glucopyranose  (cytosol)
   Genes: cdc:CD196_2357 or cdf:CD630_31030 or cdf:CD630_30270 or pdc:CDIF630_03341

13. Protein-N(pai)-phosphohistidine:sugar N(pai)-phosphotransferase, EC 2.7.1.69
   N-Acetyl-beta-D-glucosamine + Protein N-pros-phosphohistidine <-> N-Acetyl-D-glucosamine 6-phosphate + Protein histidine  (cytosol)
   Genes: cdc:CD196_2881

14. N-Acetylmuramate 6-Phosphate Hydro-Lyase (N-Acetyl-D-Glucosamine 6-Phosphate Forming), EC 4.2.1.126
   2-acetamido-3-O-[(1R)-1-carboxylatoethyl]-2-deoxy-6-O-phosphonato-beta-D-glucopyranose + H2O <-> N-Acetyl-D-glucosamine 6-phosphate + D-Lactate  (cytosol)
   Genes: cdf:CD630_30460

15. N-Acetyl-D-glucosamine 6-phosphate 2-epimerase, EC 5.1.3.9
   N-Acetyl-D-glucosamine 6-phosphate <-> N-Acetylmannosamine 6-phosphate  (cytosol)
   Genes: len:LEP3755_23670 or cdf:CD630_22410 or noe:CLI64_15455

16. N-Acetylneuraminate pyruvate-lyase (N-acetyl-D-mannosamine-forming), EC 4.1.3.3
   5-acetamido-3,5-dideoxy-D-glycero-beta-D-galacto-non-2-ulopyranosonate <-> N-Acetyl-D-mannosamine + Pyruvate  (cytosol)
   Genes: cdf:CD630_22400

17. chitobiose N-acetylglucosaminohydrolase, EC 3.2.1.52
   Chitobiose + H2O <-> 2 N-Acetyl-beta-D-glucosamine  (cytosol)
   Genes: abra:BN85314460

Subsystem: Amino sugar and nucleotide sugar metabolism